One subsystem of KBase model GCF_000737865.1, a genome-scale metabolic model of Bifidobacterium coryneforme: 49 reactions and 25 genes.
The model file names no subsystems; reactions are grouped by the subsystem or pathway that their identifiers have in BiGG, VMH, KEGG or MetaCyc, so a group may be only a fragment of its pathway.

- H2O [cytosol] + ATP [cytosol] + L-methionine R-oxide [extracellular space] => ADP [cytosol] + Phosphate [cytosol] + H+ [cytosol] + L-methionine R-oxide [cytosol]. L-methionine R-oxide transport via ABC system, encoded by bcor_RS04950 and bcor_RS04955 and bcor_RS04960.
- H2O [cytosol] + ATP [cytosol] + Pb [cytosol] => ADP [cytosol] + Phosphate [cytosol] + H+ [cytosol] + Pb [extracellular space]. Lead (Pb+2) ABC transporter, encoded by bcor_RS06490 and bcor_RS00365 and bcor_RS00395.
- H2O [cytosol] + ATP [cytosol] + L-alanylglycine [extracellular space] => ADP [cytosol] + Phosphate [cytosol] + H+ [cytosol] + L-alanylglycine [cytosol]. oligopeptide-transporting ATPase (EC 3.6.3.23, 3.A.1.5.-), encoded by bcor_RS05105 or (bcor_RS05285 and bcor_RS02455).
- H2O [cytosol] + ATP [cytosol] + ala-L-Thr-L [extracellular space] => ADP [cytosol] + Phosphate [cytosol] + H+ [cytosol] + ala-L-Thr-L [cytosol]. Dipeptide transport via ABC system (ala-thr) (EC 3.A.1.5.-), encoded by bcor_RS05105 or (bcor_RS05285 and bcor_RS02455).
- H2O [cytosol] + ATP [cytosol] + ala-L-glu-L [extracellular space] => ADP [cytosol] + Phosphate [cytosol] + H+ [cytosol] + ala-L-glu-L [cytosol]. Dipeptide transport via ABC system (ala-glu) (EC 3.A.1.5.-), encoded by bcor_RS05105 or (bcor_RS05285 and bcor_RS02455).
- H2O [cytosol] + ATP [cytosol] + Cys-Gly [extracellular space] => ADP [cytosol] + Phosphate [cytosol] + H+ [cytosol] + Cys-Gly [cytosol]. oligopeptide-transporting ATPase (EC 3.6.3.23, 3.A.1.5.-), encoded by bcor_RS05105 or (bcor_RS05285 and bcor_RS02455).
- NH3 [extracellular space] <=> NH3 [cytosol]. Ammonia transport via diffusion, encoded by bcor_RS06715.
- H2O [cytosol] + ATP [cytosol] + Gly-Met [extracellular space] => ADP [cytosol] + Phosphate [cytosol] + H+ [cytosol] + Gly-Met [cytosol]. oligopeptide-transporting ATPase (EC 3.6.3.23, 3.A.1.5.-), encoded by bcor_RS05105 or (bcor_RS05285 and bcor_RS02455).
- 0.5 O2 [cytosol] + 2.5 H+ [cytosol] + Ubiquinol-8 [cytosol] => H2O [cytosol] + 2.5 H+ [extracellular space] + Ubiquinone-8 [cytosol]. cytochrome oxidase bo3 (ubiquinol-8: 2.5 protons), encoded by (cydB and bcor_RS01125) or (cydC and cydD).
- H2O [cytosol] + ATP [cytosol] + ala-L-asp-L [extracellular space] => ADP [cytosol] + Phosphate [cytosol] + H+ [cytosol] + ala-L-asp-L [cytosol]. oligopeptide-transporting ATPase (EC 3.6.3.23, 3.A.1.5.-), encoded by bcor_RS05105 or (bcor_RS05285 and bcor_RS02455).
- H2O [cytosol] + ATP [cytosol] + Gly-Phe [extracellular space] => ADP [cytosol] + Phosphate [cytosol] + H+ [cytosol] + Gly-Phe [cytosol]. Gly-Phe ABC transporters (EC 3.A.1.5.-), encoded by bcor_RS05105 or (bcor_RS05285 and bcor_RS02455).
- H2O [cytosol] + ATP [cytosol] + Gly-Cys [extracellular space] => ADP [cytosol] + Phosphate [cytosol] + H+ [cytosol] + Gly-Cys [cytosol]. Gly-Cys ABC transporters (EC 3.A.1.5.-), encoded by bcor_RS05105 or (bcor_RS05285 and bcor_RS02455).
- H+ [extracellular space] + XAN [extracellular space] <=> H+ [cytosol] + XAN [cytosol]. Xanthine ion-coupled transport (EC 2.A.40.-.-), encoded by bcor_RS03790.
- H2O [cytosol] + ATP [cytosol] + Gly-Gln [extracellular space] => ADP [cytosol] + Phosphate [cytosol] + H+ [cytosol] + Gly-Gln [cytosol]. oligopeptide-transporting ATPase (EC 3.6.3.23, 3.A.1.5.-), encoded by bcor_RS05105 or (bcor_RS05285 and bcor_RS02455).
- H+ [extracellular space] + Allantoin [extracellular space] <=> H+ [cytosol] + Allantoin [cytosol]. allantoin transport in via proton symport, encoded by bcor_RS04220.
- H+ [extracellular space] + Riboflavin [extracellular space] <=> H+ [cytosol] + Riboflavin [cytosol]. riboflavin transport in via proton symport, encoded by bcor_RS04520.
- H+ [extracellular space] + Cytosine [extracellular space] <=> H+ [cytosol] + Cytosine [cytosol]. cytosine transport in via proton symport, encoded by bcor_RS04220.
- H+ [extracellular space] + Thiamin [extracellular space] <=> H+ [cytosol] + Thiamin [cytosol]. Thiamine transporter, encoded by bcor_RS04220.
- Zn2+ [cytosol] + H+ [extracellular space] + K+ [extracellular space] <=> Zn2+ [extracellular space] + H+ [cytosol] + K+ [cytosol]. ZN2t4, encoded by bcor_RS02140.
- L-Tryptophan [extracellular space] + H+ [extracellular space] <=> L-Tryptophan [cytosol] + H+ [cytosol]. L-tryptophan transport in via proton symport (EC 2.A.3.1.-), encoded by bcor_RS06925.
- H2O [cytosol] + ATP [cytosol] + Gly-Tyr [extracellular space] => ADP [cytosol] + Phosphate [cytosol] + H+ [cytosol] + Gly-Tyr [cytosol]. Gly-Try ABC transporters (EC 3.A.1.5.-), encoded by bcor_RS05105 or (bcor_RS05285 and bcor_RS02455).
- H+ [cytosol] + Na+ [extracellular space] <=> H+ [extracellular space] + Na+ [cytosol]. Proton sodium antiport, encoded by bcor_RS00895 or bcor_RS07145 or bcor_RS07145.
- Co2+ [cytosol] <=> Co2+ [extracellular space]. cobalt transport in/out via permease (no H+), encoded by bcor_RS02905.
- H2O [cytosol] + ATP [cytosol] + L-Methionine S-oxide [extracellular space] => ADP [cytosol] + Phosphate [cytosol] + H+ [cytosol] + L-Methionine S-oxide [cytosol]. L-methionine S-oxide transport via ABC system, encoded by bcor_RS04950 and bcor_RS04955 and bcor_RS04960.
- Cl- [cytosol] <=> Cl- [extracellular space]. chlorideion transport out via diffusion, encoded by bcor_RS00330.
- H2O [cytosol] + ATP [cytosol] + Ala-Leu [extracellular space] => ADP [cytosol] + Phosphate [cytosol] + H+ [cytosol] + Ala-Leu [cytosol]. oligopeptide-transporting ATPase (EC 3.6.3.23, 3.A.1.5.-), encoded by bcor_RS05105 or (bcor_RS05285 and bcor_RS02455).
- H+ [extracellular space] + K+ [extracellular space] + Cd2+ [cytosol] <=> H+ [cytosol] + K+ [cytosol] + Cd2+ [extracellular space]. cadminum transport out via antiport, encoded by bcor_RS02140.
- H2O [cytosol] + ATP [cytosol] + gly-asp-L [extracellular space] => ADP [cytosol] + Phosphate [cytosol] + H+ [cytosol] + gly-asp-L [cytosol]. oligopeptide-transporting ATPase (EC 3.6.3.23), encoded by bcor_RS05105 or (bcor_RS05285 and bcor_RS02455).
- H+ [extracellular space] + HYXN [extracellular space] <=> H+ [cytosol] + HYXN [cytosol]. Hypoxanthine ion-coupled transport, encoded by bcor_RS01500.
- H2O [cytosol] + ATP [cytosol] + gly-pro-L [extracellular space] => ADP [cytosol] + Phosphate [cytosol] + H+ [cytosol] + gly-pro-L [cytosol]. Dipeptide transport via ABC system (gly-pro-L) (EC 3.A.1.5.-), encoded by bcor_RS05105 or (bcor_RS05285 and bcor_RS02455).
- H2O [cytosol] + ATP [cytosol] + Gly-Leu [extracellular space] => ADP [cytosol] + Phosphate [cytosol] + H+ [cytosol] + Gly-Leu [cytosol]. Gly-Leu ABC transporters (EC 3.A.1.5.-), encoded by bcor_RS05105 or (bcor_RS05285 and bcor_RS02455).
- H+ [extracellular space] + L-Tyrosine [extracellular space] <=> H+ [cytosol] + L-Tyrosine [cytosol]. TYRt6 (EC 2.A.3.1.-), encoded by bcor_RS06925.
- O2 [extracellular space] <=> O2 [cytosol]. O2 transport via diffusion, no gene assigned.
- H2O [cytosol] + ATP [cytosol] + gly-glu-L [extracellular space] => ADP [cytosol] + Phosphate [cytosol] + H+ [cytosol] + gly-glu-L [cytosol]. Dipeptide transport via ABC system (gly-glu), encoded by bcor_RS05105 or (bcor_RS05285 and bcor_RS02455).
- H2O [cytosol] + ATP [cytosol] + Ala-Gln [extracellular space] => ADP [cytosol] + Phosphate [cytosol] + H+ [cytosol] + Ala-Gln [cytosol]. oligopeptide-transporting ATPase (EC 3.6.3.23, 3.A.1.5.-), encoded by bcor_RS05105 or (bcor_RS05285 and bcor_RS02455).
- H+ [extracellular space] + Uracil [extracellular space] <=> H+ [cytosol] + Uracil [cytosol]. Uracil permease (EC 2.A.40.-.-), encoded by bcor_RS04220.
- H2O [cytosol] + ATP [cytosol] + met-L-ala-L [extracellular space] => ADP [cytosol] + Phosphate [cytosol] + H+ [cytosol] + met-L-ala-L [cytosol]. Dipeptide transport via ABC system (met-ala) (EC 3.A.1.5.-), encoded by bcor_RS05105 or (bcor_RS05285 and bcor_RS02455).
- H2O [cytosol] + ATP [cytosol] + gly-asn-L [extracellular space] => ADP [cytosol] + Phosphate [cytosol] + H+ [cytosol] + gly-asn-L [cytosol]. Dipeptide transport via ABC system (gly-asn) (EC 3.A.1.5.-), encoded by bcor_RS05105 or (bcor_RS05285 and bcor_RS02455).
- H2O [cytosol] + ATP [cytosol] + Ala-His [extracellular space] => ADP [cytosol] + Phosphate [cytosol] + H+ [cytosol] + Ala-His [cytosol]. oligopeptide-transporting ATPase (EC 3.6.3.23, 3.A.1.5.-), encoded by bcor_RS05105 or (bcor_RS05285 and bcor_RS02455).
- L-Phenylalanine [extracellular space] + H+ [extracellular space] <=> L-Phenylalanine [cytosol] + H+ [cytosol]. PHEt6 (EC 2.A.3.1.-), encoded by bcor_RS06925.
- CO2 [extracellular space] <=> CO2 [cytosol]. CO2 transporter via diffusion, no gene assigned.
- Sulfate [extracellular space] + H+ [extracellular space] => Sulfate [cytosol] + H+ [cytosol]. sulfate transport in via proton symport (EC 2.A.53.-.-), no gene assigned.
- 4-Hydroxy-benzylalcohol [cytosol] => 4-Hydroxy-benzylalcohol [extracellular space]. transport of 4-hydroxybenzyl alcohol [extraorganism-cytosol](passive), no gene assigned.
- H2O [cytosol] + ATP [cytosol] + Cu2+ [extracellular space] => ADP [cytosol] + Phosphate [cytosol] + Cu2+ [cytosol] + H+ [cytosol]. Copper transport via ABC system, encoded by bcor_RS06490 and bcor_RS00365 and bcor_RS00395.
- H2O [cytosol] + ATP [cytosol] + Cu2+ [cytosol] => ADP [cytosol] + Phosphate [cytosol] + Cu2+ [extracellular space] + H+ [cytosol]. Copper-transporting ATPase (EC 3.6.3.-, 3.6.3.4, 3.A.3.-.-), encoded by bcor_RS06490 and bcor_RS00365 and bcor_RS00395.
- H2O [cytosol] + ATP [cytosol] + Mg [extracellular space] => ADP [cytosol] + Phosphate [cytosol] + H+ [cytosol] + Mg [cytosol]. Mg2+-importing ATPase (EC 3.6.3.2, 7.2.2.m), no gene assigned.
- Mg [cytosol] <=> Mg [extracellular space]. magnesium transport in/out via permease (no H+) (EC 1.A.35.-.-), encoded by bcor_RS02905.
- L-Proline [cytosol] <=> L-Proline [extracellular space]. EX_pro_L_e, encoded by bcor_RS06870.
- H+ [extracellular space] + L-Proline [extracellular space] <=> H+ [cytosol] + L-Proline [cytosol]. L-proline transport in via proton symport, encoded by bcor_RS06870.

Subsystem: Transport